One subsystem of filtered-Reactions.tbl (DriesClose/Validation-PaRMMoSaHN), a genome-scale metabolic model of an organism or community that the file does not name: 15 reactions and 2 genes.

1. NAD+ phosphohydrolase, EC 3.6.1.23, 3.6.1.9, 3.6.1.19
   H2O + NAD → 2 H+ + AMP + Nicotinamide ribonucleotide  (cytosol)
   Genes: KMAKEL_02115 or KMAKEL_02120

2. FAD nucleotidohydrolase, EC 3.6.1.23, 3.6.1.9, 3.6.1.19
   H2O + FAD → 2 H+ + AMP + FMN  (cytosol)
   Genes: KMAKEL_02115 or KMAKEL_02120

3. UDP-glucose glucophosphohydrolase, EC 3.6.1.23, 3.6.1.9, 3.6.1.19
   H2O + UDP-glucose → 2 H+ + UMP + Glucose-1-phosphate  (cytosol)
   Genes: KMAKEL_02115 or KMAKEL_02120

4. GTP diphosphohydrolase (diphosphate-forming), EC 3.6.1.23, 3.6.1.9, 3.6.1.19
   H2O + GTP → 2 H+ + PPi + GMP  (cytosol)
   Genes: KMAKEL_02115 or KMAKEL_02120

5. 3'-phosphoadenylyl-sulfate sulfohydrolase, EC 3.6.1.23, 3.6.1.9, 3.6.1.19
   H2O + 3-phosphoadenylylsulfate → 2 H+ + Adenosine 3-5-bisphosphate + Sulfate  (cytosol)
   Genes: KMAKEL_02115 or KMAKEL_02120

6. Uridine triphosphate pyrophosphohydrolase, EC 3.6.1.23, 3.6.1.9, 3.6.1.19
   H2O + UTP → 2 H+ + PPi + UMP  (cytosol)
   Genes: KMAKEL_02115 or KMAKEL_02120

7. Inosine 5'-triphosphate pyrophosphohydrolase, EC 3.6.1.23, 3.6.1.9, 3.6.1.19
   H2O + ITP → 2 H+ + PPi + IMP  (cytosol)
   Genes: KMAKEL_02115 or KMAKEL_02120

8. 2'-Deoxyguanosine 5'-triphosphate diphosphohydrolase, EC 3.6.1.23, 3.6.1.9, 3.6.1.19
   H2O + dGTP → 2 H+ + PPi + dGMP  (cytosol)
   Genes: KMAKEL_02115 or KMAKEL_02120

9. dUTP nucleotidohydrolase, EC 3.6.1.23, 3.6.1.9, 3.6.1.19
   H2O + dUTP → 2 H+ + PPi + dUMP  (cytosol)
   Genes: KMAKEL_02115 or KMAKEL_02120

10. XTP pyrophosphohydrolase, EC 3.6.1.23, 3.6.1.9, 3.6.1.19
   H2O + XTP → 2 H+ + PPi + XMP  (cytosol)
   Genes: KMAKEL_02115 or KMAKEL_02120

11. Deamino-NAD+ nucleotidohydrolase, EC 3.6.1.23, 3.6.1.9, 3.6.1.19
   H2O + Deamido-NAD → 2 H+ + AMP + Nicotinate ribonucleotide  (cytosol)
   Genes: KMAKEL_02115 or KMAKEL_02120

12. Dephospho-CoA nucleotidohydrolase, EC 3.6.1.23, 3.6.1.9, 3.6.1.19
   H2O + Dephospho-CoA → 2 H+ + AMP + Phosphopantetheine  (cytosol)
   Genes: KMAKEL_02115 or KMAKEL_02120

13. 2'-Deoxyinosine-5'-triphosphate pyrophosphohydrolase, EC 3.6.1.23, 3.6.1.9, 3.6.1.19
   H2O + dITP → 2 H+ + PPi + dIMP  (cytosol)
   Genes: KMAKEL_02115 or KMAKEL_02120

14. Dinucleotide nucleotidohydrolase, EC 3.6.1.23, 3.6.1.9, 3.6.1.19
   H2O + Dinucleotide → 2 Mononucleotide  (cytosol)
   Genes: KMAKEL_02115 or KMAKEL_02120

15. inosine triphosphate pyrophosphatase, EC 3.6.1.23, 3.6.1.9, 3.6.1.19
   H2O + 6-Thioinosine-5'-triphosphate → H+ + PPi + 6-Thioinosine 5'-monophosphate  (cytosol)
   Genes: KMAKEL_02115 or KMAKEL_02120

Subsystem: tunicamycin biosynthesis